One subsystem of 226185.9 (emmamglass/PATHGENN), a genome-scale metabolic model of Enterococcus faecalis V583: 12 reactions and 11 genes.
The model file names no subsystems; reactions are grouped by the subsystem or pathway that their identifiers have in BiGG, VMH, KEGG or MetaCyc, so a group may be only a fragment of its pathway.
Gene identifiers with a prefix, such as efa:EF2445, appear to be sequence matches in KEGG and can belong to other species.

1. (R)-Pantoate:NADP+ 2-oxidoreductase, EC 1.1.1.169
   Pantoate + NADP <=> 2-Dehydropantoate + NADPH + H+  (cytosol)
   Genes: efa:EF2445 or efa:EF1655 or efa:EF0517

2. 3-CH3-2-OXOBUTANOATE-OH-CH3-XFER-RXN, EC 2.1.2.11
   H2O + 3-Methyl-2-oxobutanoate + 5-10-Methylenetetrahydrofolate <=> Tetrahydrofolate + 2-Dehydropantoate  (cytosol)
   Genes: efa:EF1860

3. ATP:pantothenate 4'-phosphotransferase, EC 2.7.1.33, 2.7.1.34
   Pantetheine + ATP <=> Phosphopantetheine + ADP + H+  (cytosol)
   Genes: efa:EF0168

4. Pantetheine-Phosphate Adenylyltransferase, EC 2.7.7.3
   ATP + Phosphopantetheine => PPi + Dephospho-CoA  (cytosol)
   Genes: efa:EF2451

5. Dephospho-Coa Kinase, EC 2.7.1.24
   Dephospho-CoA + ATP => ADP + CoA + H+  (cytosol)
   Genes: efa:EF0880

6. ATP:pantothenate 4'-phosphotransferase, EC 2.7.1.33
   N-Pantothenoylcysteine + ATP <=> (R)-4'-Phosphopantothenoyl-L-cysteine + ADP + H+  (cytosol)
   Genes: efa:EF0168

7. N-[(R)-4'-Phosphopantothenoyl]-L-cysteine carboxy-lyase, EC 4.1.1.36
   (R)-4'-Phosphopantothenoyl-L-cysteine + H+ => CO2 + Phosphopantetheine  (cytosol)
   Genes: efa:EF2656

8. Acetolactate Synthase, EC 2.2.1.6
   2 Pyruvate + H+ => ALCTT + CO2  (cytosol)
   Genes: efa:EF1213

9. CoA:apo-[acyl-carrier-protein] pantetheinephosphotransferase, EC 2.7.8.-, 2.7.8.7
   apo-ACP + CoA <=> Adenosine 3-5-bisphosphate + ACP  (cytosol)
   Genes: efa:EF0848

10. ATP:pantothenate 4-phosphotransferase
   PAN [extracellular] + H2O [cytosol] + ATP [cytosol] => ADP [cytosol] + Phosphate [cytosol] + H+ [cytosol] + PAN [cytosol]

11. ATP:pantothenate 4'-phosphotransferase, EC 2.7.1.33
   PAN + ATP <=> 4-phosphopantothenate + ADP + H+  (cytosol)
   Genes: efa:EF0168

12. (R)-4'-Phosphopantothenate:L-Cysteine Ligase, EC 6.3.2.5
   4-phosphopantothenate + CTP + L-Cysteine => PPi + CMP + 2 H+ + (R)-4'-Phosphopantothenoyl-L-cysteine  (cytosol)
   Genes: efa:EF2655

Subsystem: Pantothenate and CoA biosynthesis